Methane metabolism in Lactobacillus brevis KB290
Subsystem of Path2Models BMID000000142807, a genome-scale metabolic model of Lactobacillus brevis KB290. It holds 14 reactions and 21 genes.
The model assigns no subsystems; reactions are grouped by the KEGG pathway of their KEGG reaction, so a group may be only a fragment of its pathway. Arrows are two-way because the pipeline did not curate directions.

- 3-phospho-D-glycerate ⇌ 2-phospho-D-glycerate in the intracellular. 2-Phospho-D-glycerate 2,3-phosphomutase (EC 5.4.2.1, 5.4.2.4), encoded by LVISKB_0581 or LVISKB_1309 or LVISKB_1381 or LVISKB_1748 or LVISKB_1795 or LVISKB_2027 or LVISKB_2229.
- H2O + phosphoenolpyruvate ⇌ 2-phospho-D-glycerate in the intracellular. 2-phospho-D-glycerate hydro-lyase (phosphoenolpyruvate-forming) (EC 4.2.1.11), encoded by LVISKB_0674.
- D-ribulose 5-phosphate(2-) + formaldehyde ⇌ D-arabino-hex-3-ulose 6-phosphate(2-) in the intracellular. D-arabino-hex-3-ulose-6-phosphate formaldehyde-lyase (D-ribulose-5-phosphate-forming) (EC 4.1.2.-, 4.1.2.43), encoded by LVISKB_0449.
- beta-D-fructofuranose 6-phosphate(2-) ⇌ D-arabino-hex-3-ulose 6-phosphate(2-) in the intracellular. D-arabino-hex-3-ulose-6-phosphate isomerase (EC 5.3.1.27), encoded by LVISKB_0450.
- CoA + acetyl phosphate(2-) ⇌ acetyl-CoA(4-) + phosphate in the intracellular. acetyl-CoA:phosphate acetyltransferase (EC 2.3.1.8), encoded by LVISKB_0685.
- H(+) + CO(2) + reduced ferredoxin + acetyl-CoA(4-) ⇌ CoA + oxidized ferredoxin + pyruvate in the intracellular. pyruvate:ferredoxin 2-oxidoreductase (CoA-acetylating) (EC 1.2.7.-, 1.2.7.1), encoded by LVISKB_1352 or LVISKB_1353 or LVISKB_1354 or LVISKB_1355.
- H2O + pyruvate + ATP ⇌ 2 H(+) + AMP + phosphoenolpyruvate + phosphate in the intracellular. ATP:pyruvate,water phosphotransferase (EC 2.7.9.2), encoded by LVISKB_1215.
- acetyl phosphate(2-) + ADP ⇌ acetate + ATP in the intracellular. ATP:acetate phosphotransferase (EC 2.7.2.1, 2.7.2.15), encoded by LVISKB_0127 or LVISKB_0878 or LVISKB_1532.
- H(+) + NADH(2-) + formaldehyde ⇌ methanol + NAD(+) in the intracellular. methanol:NAD+ oxidoreductase (EC 1.1.1.244), encoded by LVISKB_1065.
- hydrogen peroxide + formaldehyde ⇌ methanol + dioxygen in the intracellular. Methanol:oxygen oxidereductase (EC 1.1.3.13), encoded by LVISKB_1065.
- 2 H(+) + 2 ferrocytochrome c + formaldehyde ⇌ methanol + 2 ferricytochrome c in the intracellular. methanol:ferricytochrome-c oxidoreductase (EC 1.1.2.7), encoded by LVISKB_1065.
- (6R)-5,10-methylenetetrahydrofolate + H2O + glycine ⇌ L-serine + (6S)-5,6,7,8-tetrahydrofolate in the intracellular. 5,10-Methylenetetrahydrofolate:glycine hydroxymethyltransferase (EC 2.1.2.1), encoded by LVISKB_0778.
- H2O + glycine + 5,10-methylenetetrahydromethanopterin(3-) ⇌ L-serine + 5,6,7,8-tetrahydromethanopterin(3-) in the intracellular. 5,10-methylenetetrahydromethanopterin:glycine hydroxymethyltransferase (EC 2.1.2.-, 2.1.2.1), encoded by LVISKB_0778.
- L-serine + glyoxylate ⇌ glycine + 3-hydroxypyruvate in the intracellular. L-Serine:glyoxylate aminotransferase (EC 2.6.1.45), encoded by LVISKB_0778.

Genes: LVISKB_0674, LVISKB_0581, LVISKB_1309, LVISKB_1381, LVISKB_1748, LVISKB_1795, LVISKB_2027, LVISKB_2229, LVISKB_0449, LVISKB_0450, LVISKB_0778, LVISKB_0685, LVISKB_0127, LVISKB_0878, LVISKB_1532, LVISKB_1065, LVISKB_1352, LVISKB_1353, LVISKB_1354, LVISKB_1355, LVISKB_1215